Microbial metabolism in diverse environments - Bdellovibrio bacteriovorus 109J
KEGG pathway bbac01120
Organism: Bdellovibrio bacteriovorus 109J (Prokaryotes > Bacteria > Bdellovibrionota > Bdellovibrio)
The steps and any description are KEGG's general ones. This genome's genes are matched to them by orthology.
Class: Pathway map

Pentose phosphate pathway, non-oxidative phase, fructose-6P => ribose-5P (module M00007, complete in this genome):
Step 1: D-Fructose 6-phosphate + D-Glyceraldehyde 3-phosphate <=> D-Erythrose 4-phosphate + D-Xylulose 5-phosphate (R01067, EC 2.2.1.1). Catalysed by transketolase: EP01_02540.
Step 2: D-Erythrose 4-phosphate + D-Fructose 6-phosphate <=> Sedoheptulose 7-phosphate + D-Glyceraldehyde 3-phosphate. Sedoheptulose 7-phosphate + D-Glyceraldehyde 3-phosphate <=> D-Erythrose 4-phosphate + D-Fructose 6-phosphate (R08575, EC 2.2.1.2). Catalysed by transaldolase: EP01_12270.
Step 3: Sedoheptulose 7-phosphate + D-Glyceraldehyde 3-phosphate <=> D-Ribose 5-phosphate + D-Xylulose 5-phosphate (R01641, EC 2.2.1.1). Catalysed by transketolase: EP01_02540.
Step 4: D-Xylulose 5-phosphate <=> D-Ribulose 5-phosphate. D-Ribulose 5-phosphate <=> D-Xylulose 5-phosphate (R01529, EC 5.1.3.1). Catalysed by ribulose-phosphate 3-epimerase: EP01_09910.
Step 5: D-Ribulose 5-phosphate <=> D-Ribose 5-phosphate. D-Ribose 5-phosphate <=> D-Ribulose 5-phosphate (R01056, EC 5.3.1.6). Catalysed by ribose 5-phosphate isomerase B: EP01_06075.

Methylcitrate cycle (module M00982, complete in this genome):
Step 1: Oxaloacetate + Propanoyl-CoA <=> 2-Methylcitrate. 2-Methylcitrate + CoA <=> Propanoyl-CoA + Oxaloacetate + H2O (R00931, EC 2.3.3.5). Catalysed by 2-methylcitrate synthase: EP01_08705.
Step 2: 2-Methylcitrate <=> 2-Methyl-trans-aconitate. Reaction R11263. No gene is listed for this step.
Step 3: 2-Methyl-trans-aconitate <=> (Z)-But-2-ene-1,2,3-tricarboxylate. Reaction R11264. No gene is listed for this step.
  Alternative to steps 2-3: 2-Methylcitrate <=> (Z)-But-2-ene-1,2,3-tricarboxylate. 2-Methylcitrate <=> (Z)-But-2-ene-1,2,3-tricarboxylate + H2O (R04424, EC 4.2.1.79). Catalysed by 2-methylcitrate dehydratase: EP01_08660.
Step 4: (Z)-But-2-ene-1,2,3-tricarboxylate <=> (2S,3R)-3-Hydroxybutane-1,2,3-tricarboxylate. (2S,3R)-3-Hydroxybutane-1,2,3-tricarboxylate <=> (Z)-But-2-ene-1,2,3-tricarboxylate + H2O (R04425, EC 4.2.1.99). Catalysed by aconitate hydratase A / 2-methylisocitrate dehydratase: EP01_01185, EP01_10040.
Step 5: (2S,3R)-3-Hydroxybutane-1,2,3-tricarboxylate <=> Succinate. (2S,3R)-3-Hydroxybutane-1,2,3-tricarboxylate <=> Pyruvate + Succinate (R00409, EC 4.1.3.30). Catalysed by methylisocitrate lyase: EP01_08665.
Step 6: Succinate <=> Fumarate. Quinone + Succinate <=> Hydroquinone + Fumarate (R02164, EC 1.3.5.1). Catalysed by succinate dehydrogenase flavoprotein subunit: sdhA (EP01_12155); succinate dehydrogenase iron-sulfur subunit: EP01_12160; succinate dehydrogenase cytochrome b subunit: EP01_12150.
Step 7: Fumarate <=> (S)-Malate. (S)-Malate <=> Fumarate + H2O (R01082, EC 4.2.1.2). Catalysed by fumarate hydratase, class I: EP01_07045; fumarate hydratase, class II: fumC (EP01_16500).
Step 8: (S)-Malate <=> Oxaloacetate. (S)-Malate + NAD+ <=> Oxaloacetate + NADH + H+ (R00342, EC 1.1.1.37). Catalysed by malate dehydrogenase: EP01_14760.

CAM (Crassulacean acid metabolism), light (module M00169, complete in this genome):
Step 1: (S)-Malate <=> Pyruvate + CO2. (S)-Malate + NADP+ <=> Pyruvate + CO2 + NADPH + H+ (R00216, EC 1.1.1.40). Catalysed by malate dehydrogenase (oxaloacetate-decarboxylating)(NADP+): EP01_05270.
Step 2: Pyruvate <=> Phosphoenolpyruvate. ATP + Pyruvate + Orthophosphate <=> AMP + Phosphoenolpyruvate + Diphosphate (R00206, EC 2.7.9.1). Catalysed by pyruvate, orthophosphate dikinase: EP01_15750.

Reductive pentose phosphate cycle (Calvin cycle) (module M00165, partly present):
Step 1: CO2 + D-Ribulose 1,5-bisphosphate <=> 3-Phospho-D-glycerate. Reaction R00024. No gene is listed for this step.
Step 2: 3-Phospho-D-glycerate <=> 3-Phospho-D-glyceroyl phosphate. ATP + 3-Phospho-D-glycerate <=> ADP + 3-Phospho-D-glyceroyl phosphate (R01512, EC 2.7.2.3). Catalysed by phosphoglycerate kinase: pgk (EP01_15325).
Step 3: 3-Phospho-D-glyceroyl phosphate <=> D-Glyceraldehyde 3-phosphate. D-Glyceraldehyde 3-phosphate + Orthophosphate + NAD+ <=> 3-Phospho-D-glyceroyl phosphate + NADH + H+ (R01061, EC 1.2.1.12). Catalysed by glyceraldehyde 3-phosphate dehydrogenase (phosphorylating): EP01_15320.
Step 4: D-Glyceraldehyde 3-phosphate <=> Glycerone phosphate (R01015, EC 5.3.1.1). Catalysed by triosephosphate isomerase (TIM): EP01_15330.
Step 5: D-Glyceraldehyde 3-phosphate + Glycerone phosphate <=> D-Fructose 1,6-bisphosphate. D-Fructose 1,6-bisphosphate <=> Glycerone phosphate + D-Glyceraldehyde 3-phosphate (R01068, EC 4.1.2.13). Catalysed by fructose-bisphosphate aldolase, class I: EP01_07950.
Step 6: D-Fructose 1,6-bisphosphate <=> D-Fructose 6-phosphate. Reaction R00762. No gene is listed for this step.
Step 7: D-Fructose 6-phosphate + D-Glyceraldehyde 3-phosphate <=> D-Erythrose 4-phosphate + D-Xylulose 5-phosphate. Reaction R01067 (EP01_02540), as in step 1 of module M00007.
Step 8: D-Erythrose 4-phosphate + Glycerone phosphate <=> Sedoheptulose 1,7-bisphosphate. Sedoheptulose 1,7-bisphosphate <=> Glycerone phosphate + D-Erythrose 4-phosphate (R01829, EC 4.1.2.13). Catalysed by fructose-bisphosphate aldolase, class I: EP01_07950.
Step 9: From the product of step 7: D-Erythrose 4-phosphate + D-Fructose 6-phosphate <=> Sedoheptulose 7-phosphate + D-Glyceraldehyde 3-phosphate. Reaction R08575 (EP01_12270), as in step 2 of module M00007.
Step 10: From the product of step 8: Sedoheptulose 1,7-bisphosphate <=> Sedoheptulose 7-phosphate. Reaction R01845. No gene is listed for this step.
Step 11: Sedoheptulose 7-phosphate + D-Glyceraldehyde 3-phosphate <=> D-Ribose 5-phosphate + D-Xylulose 5-phosphate. Reaction R01641 (EP01_02540), as in step 3 of module M00007.
Step 12: D-Ribose 5-phosphate <=> D-Ribulose 5-phosphate. Reaction R01056 (EP01_06075), as in step 5 of module M00007.
Step 13: From the product of step 11: D-Xylulose 5-phosphate <=> D-Ribulose 5-phosphate. Reaction R01529 (EP01_09910), as in step 4 of module M00007.
Step 14: D-Ribulose 5-phosphate <=> D-Ribulose 1,5-bisphosphate. Reaction R01523. No gene is listed for this step.

Reductive citrate cycle (Arnon-Buchanan cycle) (module M00173, partly present):
Step 1: Acetyl-CoA <=> Pyruvate. Reaction R01196 or R10866. No gene is listed for this step.
Step 2: Pyruvate <=> Phosphoenolpyruvate. Reaction R00206 (EP01_15750), as in step 2 of module M00169.
Step 3: Phosphoenolpyruvate <=> Oxaloacetate. Orthophosphate + Oxaloacetate <=> H2O + Phosphoenolpyruvate + CO2 (R00345, EC 4.1.1.31). Catalysed by phosphoenolpyruvate carboxylase: EP01_17350.
Step 4: Oxaloacetate <=> (S)-Malate. Reaction R00342 (EP01_14760), as in step 8 of module M00982.
Step 5: (S)-Malate <=> Fumarate. Reaction R01082 (EP01_07045, fumC), as in step 7 of module M00982.
Step 6: Fumarate <=> Succinate. Reaction R02164 (sdhA, EP01_12160, EP01_12150), as in step 6 of module M00982.
Step 7: Succinate <=> Succinyl-CoA. ATP + Succinate + CoA <=> ADP + Orthophosphate + Succinyl-CoA (R00405, EC 6.2.1.5). Catalysed by succinyl-CoA synthetase alpha subunit: EP01_11555; succinyl-CoA synthetase beta subunit: sucC (EP01_11550).
Step 8: Succinyl-CoA <=> 2-Oxoglutarate. Reaction R01197. No gene is listed for this step.
Step 9: 2-Oxoglutarate <=> Isocitrate. Isocitrate + NADP+ <=> 2-Oxoglutarate + CO2 + NADPH + H+ (R00267, EC 1.1.1.42). Catalysed by isocitrate dehydrogenase: EP01_11080.
Step 10: Isocitrate <=> cis-Aconitate. Isocitrate <=> cis-Aconitate + H2O (R01900, EC 4.2.1.3). Catalysed by aconitate hydratase: EP01_01185, EP01_10040.
Step 11: cis-Aconitate <=> Citrate. Citrate <=> cis-Aconitate + H2O (R01325, EC 4.2.1.3). Catalysed by aconitate hydratase: EP01_01185, EP01_10040.
Step 12: Citrate <=> (3S)-Citryl-CoA. Reaction R01322. No gene is listed for this step.
Step 13: (3S)-Citryl-CoA <=> Oxaloacetate + Acetyl-CoA. Reaction R00354. No gene is listed for this step.

Pentose phosphate pathway (Pentose phosphate cycle) (module M00004, partly present):
Step 1: beta-D-Glucose 6-phosphate <=> D-Glucono-1,5-lactone 6-phosphate. Reaction R02736 or R10907. No gene is listed for this step.
Step 2: D-Glucono-1,5-lactone 6-phosphate <=> 6-Phospho-D-gluconate. Reaction R02035. No gene is listed for this step.
Step 3: 6-Phospho-D-gluconate <=> D-Ribulose 5-phosphate. Reaction R01528 or R10221. No gene is listed for this step.
Step 4: D-Ribulose 5-phosphate <=> D-Xylulose 5-phosphate. Reaction R01529 (EP01_09910), as in step 4 of module M00007.
Step 5: From the product of step 3: D-Ribulose 5-phosphate <=> D-Ribose 5-phosphate. Reaction R01056 (EP01_06075), as in step 5 of module M00007.
Step 6: D-Ribose 5-phosphate + D-Xylulose 5-phosphate <=> Sedoheptulose 7-phosphate + D-Glyceraldehyde 3-phosphate. Reaction R01641 (EP01_02540), as in step 3 of module M00007.
Step 7: Sedoheptulose 7-phosphate + D-Glyceraldehyde 3-phosphate <=> D-Erythrose 4-phosphate + D-Fructose 6-phosphate. Reaction R08575 (EP01_12270), as in step 2 of module M00007.
Step 8: D-Erythrose 4-phosphate + D-Xylulose 5-phosphate <=> D-Fructose 6-phosphate + D-Glyceraldehyde 3-phosphate. Reaction R01067 (EP01_02540), as in step 1 of module M00007.
Step 9: D-Fructose 6-phosphate <=> alpha-D-Glucose 6-phosphate. alpha-D-Glucose 6-phosphate <=> D-Fructose 6-phosphate (R13199, EC 5.3.1.9). Catalysed by glucose-6-phosphate isomerase: EP01_17965.
Step 10: alpha-D-Glucose 6-phosphate <=> beta-D-Glucose 6-phosphate (R02739, EC 5.3.1.9). Catalysed by glucose-6-phosphate isomerase: EP01_17965.

Denitrification, nitrate => nitrogen (module M00529, partly present):
Step 1: Nitrate <=> Nitrite. Reaction R00798. No gene is listed for this step.
Step 2: Nitrite <=> Nitric oxide. Nitric oxide + H2O + Ferricytochrome c <=> Nitrite + Ferrocytochrome c + H+ (R00783, EC 1.7.2.1). Catalysed by nitrite reductase (NO-forming): EP01_09160. Alternatively: Nitric oxide + H2O + Oxidized azurin <=> Nitrite + Reduced azurin + H+ (R00785, EC 1.7.2.1). Catalysed by nitrite reductase (NO-forming): EP01_09160.
Step 3: Nitric oxide <=> Nitrous oxide. 2 Nitric oxide + 2 Ferrocytochrome c + 2 H+ <=> Nitrous oxide + 2 Ferricytochrome c + H2O (R00294, EC 1.7.2.5). Catalysed by nitric oxide reductase subunit C: EP01_09130; nitric oxide reductase subunit B: EP01_09125.
Step 4: Nitrous oxide <=> Nitrogen. Reaction R02804. No gene is listed for this step.

Further reactions:
  Acetyl-CoA <=> Malonyl-CoA. ATP + Acetyl-CoA + HCO3- <=> ADP + Orthophosphate + Malonyl-CoA (R00742, EC 6.4.1.2). Catalysed by acetyl-CoA carboxylase, biotin carboxylase subunit: EP01_11790.
  3-Hydroxypropionyl-CoA <=> Propenoyl-CoA. 3-Hydroxypropionyl-CoA <=> Propenoyl-CoA + H2O (R03045, EC 4.2.1.17). Catalysed by 3-hydroxyacyl-CoA dehydrogenase / enoyl-CoA hydratase / 3-hydroxybutyryl-CoA epimerase: EP01_05280.
  Propanoyl-CoA <=> (S)-Methylmalonyl-CoA. ATP + Propanoyl-CoA + HCO3- <=> ADP + Orthophosphate + (S)-Methylmalonyl-CoA (R01859, EC 6.4.1.3). Catalysed by propionyl-CoA carboxylase beta subunit: EP01_11785.
  Crotonoyl-CoA <=> (S)-3-Hydroxybutanoyl-CoA. (S)-3-Hydroxybutanoyl-CoA <=> Crotonoyl-CoA + H2O (R03026, EC 4.2.1.17). Catalysed by 3-hydroxyacyl-CoA dehydrogenase / enoyl-CoA hydratase / 3-hydroxybutyryl-CoA epimerase: EP01_05280.
  (S)-3-Hydroxybutanoyl-CoA <=> Acetoacetyl-CoA. (S)-3-Hydroxybutanoyl-CoA + NAD+ <=> Acetoacetyl-CoA + NADH + H+ (R01975, EC 1.1.1.35). Catalysed by 3-hydroxyacyl-CoA dehydrogenase / enoyl-CoA hydratase / 3-hydroxybutyryl-CoA epimerase: EP01_05280.
  Acetoacetyl-CoA <=> Acetyl-CoA. 2 Acetyl-CoA <=> CoA + Acetoacetyl-CoA (R00238, EC 2.3.1.16, 2.3.1.9). Catalysed by acetyl-CoA C-acetyltransferase: EP01_06375, EP01_06490; acetyl-CoA acyltransferase: EP01_05275.
  2-Hydroxymuconate semialdehyde <=> 2-Hydroxymuconate. 2-Hydroxymuconate semialdehyde + NAD+ + H2O <=> 2-Hydroxymuconate + NADH + H+ (R02762, EC 1.2.1.85). Catalysed by aminomuconate-semialdehyde/2-hydroxymuconate-6-semialdehyde dehydrogenase: EP01_17230.
  2-Hydroxy-5-methyl-cis,cis-muconic semialdehyde <=> 2-Hydroxy-5-methyl-cis,cis-muconate. 2-Hydroxy-5-methyl-cis,cis-muconic semialdehyde + NAD+ + H2O <=> 2-Hydroxy-5-methyl-cis,cis-muconate + NADH + H+ (R05353, EC 1.2.1.85). Catalysed by aminomuconate-semialdehyde/2-hydroxymuconate-6-semialdehyde dehydrogenase: EP01_17230.
  (R)-3-Hydroxybutanoyl-CoA <=> Crotonoyl-CoA. (R)-3-Hydroxybutanoyl-CoA <=> Crotonoyl-CoA + H2O (R03027, EC 4.2.1.55). Catalysed by 3-hydroxybutyryl-CoA dehydratase: EP01_18065.
  Oxaloacetate + Acetyl-CoA <=> Citrate. Citrate + CoA <=> Acetyl-CoA + H2O + Oxaloacetate (R00351, EC 2.3.3.1, 2.3.3.5). Catalysed by citrate synthase: EP01_17150; 2-methylcitrate synthase: EP01_08705.
  Isocitrate <=> Oxalosuccinate. Isocitrate + NADP+ <=> Oxalosuccinate + NADPH + H+ (R01899, EC 1.1.1.42). Catalysed by isocitrate dehydrogenase: EP01_11080.
  Oxalosuccinate <=> 2-Oxoglutarate. Oxalosuccinate <=> 2-Oxoglutarate + CO2 (R00268, EC 1.1.1.42). Catalysed by isocitrate dehydrogenase: EP01_11080.
  2-Oxoglutarate <=> L-Glutamate. L-Glutamate + NADP+ + H2O <=> 2-Oxoglutarate + Ammonia + NADPH + H+ (R00248, EC 1.4.1.3). Catalysed by glutamate dehydrogenase (NAD(P)+): EP01_17850.
  5-Oxopentanoate <=> Glutarate. 5-Oxopentanoate + NAD+ + H2O <=> Glutarate + NADH + H+ (R02401, EC 1.2.1.20). Catalysed by succinate-semialdehyde dehydrogenase / glutarate-semialdehyde dehydrogenase: EP01_05680.
  Glycine <=> L-Serine. 5,10-Methylenetetrahydrofolate + Glycine + H2O <=> Tetrahydrofolate + L-Serine (R00945, EC 2.1.2.1). Catalysed by glycine hydroxymethyltransferase: glyA (EP01_06070).
  2-Phospho-D-glycerate <=> Phosphoenolpyruvate. 2-Phospho-D-glycerate <=> Phosphoenolpyruvate + H2O (R00658, EC 4.2.1.11). Catalysed by enolase 1/2/3: eno (EP01_18205).
  5-Carboxy-2-pentenoyl-CoA <=> (3S)-3-Hydroxyadipyl-CoA. 5-Carboxy-2-pentenoyl-CoA + H2O <=> (3S)-3-Hydroxyadipyl-CoA (R06942, EC 4.2.1.17). Catalysed by 3-hydroxyacyl-CoA dehydrogenase / enoyl-CoA hydratase / 3-hydroxybutyryl-CoA epimerase: EP01_05280.
  (3S)-3-Hydroxyadipyl-CoA <=> 3-Oxoadipyl-CoA. (3S)-3-Hydroxyadipyl-CoA + NAD+ <=> 3-Oxoadipyl-CoA + NADH + H+ (R06941, EC 1.1.1.157, 1.1.1.35). Catalysed by 3-hydroxybutyryl-CoA dehydrogenase: EP01_05340; 3-hydroxyacyl-CoA dehydrogenase / enoyl-CoA hydratase / 3-hydroxybutyryl-CoA epimerase: EP01_05280.
  3-Oxoadipyl-CoA <=> Succinyl-CoA. Succinyl-CoA + Acetyl-CoA <=> CoA + 3-Oxoadipyl-CoA (R00829, EC 2.3.1.16). Catalysed by acetyl-CoA acyltransferase: EP01_05275.
  Acetate <=> Acetyl-CoA. ATP + Acetate + CoA <=> AMP + Diphosphate + Acetyl-CoA (R00235, EC 6.2.1.1). Catalysed by acetyl-CoA synthetase: EP01_14410, EP01_16445.
  10-Formyltetrahydrofolate <=> 5,10-Methenyltetrahydrofolate. 5,10-Methenyltetrahydrofolate + H2O <=> 10-Formyltetrahydrofolate + H+ (R01655, EC 3.5.4.9). Catalysed by methylenetetrahydrofolate dehydrogenase (NADP+) / methenyltetrahydrofolate cyclohydrolase: EP01_01715.
  5,10-Methenyltetrahydrofolate <=> 5,10-Methylenetetrahydrofolate. 5,10-Methylenetetrahydrofolate + NADP+ <=> 5,10-Methenyltetrahydrofolate + NADPH (R01220, EC 1.5.1.5). Catalysed by methylenetetrahydrofolate dehydrogenase (NADP+) / methenyltetrahydrofolate cyclohydrolase: EP01_01715.
  (2R)-3-Sulfolactate <=> 3-Sulfopyruvate. (2R)-3-Sulfolactate + NAD+ <=> 3-Sulfopyruvate + NADH + H+ (R07136, EC 1.1.1.37). Catalysed by malate dehydrogenase: EP01_14760.
  L-Aspartate <=> 4-Phospho-L-aspartate. ATP + L-Aspartate <=> ADP + 4-Phospho-L-aspartate (R00480, EC 2.7.2.4). Catalysed by aspartate kinase: EP01_12670, EP01_16990.
  4-Phospho-L-aspartate <=> L-Aspartate 4-semialdehyde. L-Aspartate 4-semialdehyde + Orthophosphate + NADP+ <=> 4-Phospho-L-aspartate + NADPH + H+ (R02291, EC 1.2.1.11). Catalysed by aspartate-semialdehyde dehydrogenase: EP01_14320.
  2-Hydroxycyclohexane-1-carbonyl-CoA <=> 2-Oxocyclohexane-1-carbonyl-CoA. 2-Hydroxycyclohexane-1-carbonyl-CoA + NAD+ <=> 2-Oxocyclohexane-1-carbonyl-CoA + NADH + H+ (R05582, EC 1.1.1.-). Catalysed by 2-hydroxycyclohexanecarboxyl-CoA dehydrogenase: EP01_13955.
  3-Oxopropanoate <=> Acetyl-CoA. 3-Oxopropanoate + CoA + NAD+ <=> Acetyl-CoA + CO2 + NADH + H+ (R00705, EC 1.2.1.18, 1.2.1.27). Catalysed by malonate-semialdehyde dehydrogenase (acetylating) / methylmalonate-semialdehyde dehydrogenase: EP01_03895.
  3-Oxopropanoate <=> Acetyl-CoA. 3-Oxopropanoate + CoA + NADP+ <=> Acetyl-CoA + CO2 + NADPH + H+ (R00706, EC 1.2.1.18). Catalysed by malonate-semialdehyde dehydrogenase (acetylating) / methylmalonate-semialdehyde dehydrogenase: EP01_03895.
  D-Fructose 6-phosphate <=> D-Fructose 1,6-bisphosphate. ATP + D-Fructose 6-phosphate <=> ADP + D-Fructose 1,6-bisphosphate (R00756, EC 2.7.1.11). Catalysed by 6-phosphofructokinase 1: EP01_02115.
  2-Oxo-2,3-dihydrofuran-5-acetate <=> 3-Oxoadipate. 2-Oxo-2,3-dihydrofuran-5-acetate + H2O <=> 3-Oxoadipate (R02991, EC 3.1.1.24). Catalysed by 3-oxoadipate enol-lactonase: EP01_06115.
  Nitrite <=> Ammonia. Ammonia + 2 H2O + 6 Ferricytochrome c <=> Nitrite + 6 Ferrocytochrome c + 6 H+ (R05712, EC 1.7.2.2). Catalysed by nitrite reductase (cytochrome c-552): EP01_10250; cytochrome c nitrite reductase small subunit: EP01_10245.
  Thiosulfate <=> Tetrathionate. 2 Thiosulfate + Decylubiquinone <=> Tetrathionate + Decylubiquinol (R07177, EC 1.8.5.2). Catalysed by thiosulfate dehydrogenase (quinone) large subunit: EP01_17280.
  Acetaldehyde <=> Acetate. Acetaldehyde + NAD+ + H2O <=> Acetate + NADH + H+ (R00710, EC 1.2.1.3). Catalysed by aldehyde dehydrogenase (NAD+): EP01_07610.
  Succinate <=> Succinyl-CoA. Succinyl-CoA + Acetate <=> Acetyl-CoA + Succinate (R10343, EC 2.8.3.18). Catalysed by succinyl-CoA:acetate CoA-transferase: EP01_04310.
  Fumarate + Acetoacetate <=> 4-Fumarylacetoacetate. Acetoacetate + Fumarate <=> 4-Fumarylacetoacetate + H2O (R01364, EC 3.7.1.2). Catalysed by fumarylacetoacetate (FAA) hydrolase: EP01_13410.
  Pyruvate <=> Phosphoenolpyruvate. ATP + Pyruvate <=> ADP + Phosphoenolpyruvate (R00200, EC 2.7.1.40). Catalysed by pyruvate kinase: EP01_06510.
  Pyruvate <=> Acetyl-CoA. Pyruvate + CoA + NAD+ <=> Acetyl-CoA + CO2 + NADH + H+ (R00209, EC 1.2.1.104). Catalysed by pyruvate dehydrogenase E1 component: EP01_13905; dihydrolipoyl dehydrogenase: EP01_09810, EP01_18135; pyruvate dehydrogenase E2 component (dihydrolipoyllysine-residue acetyltransferase): EP01_18140.
  Succinate semialdehyde <=> Succinate. Succinate semialdehyde + NAD+ + H2O <=> Succinate + NADH + H+ (R00713, EC 1.2.1.16). Catalysed by succinate-semialdehyde dehydrogenase / glutarate-semialdehyde dehydrogenase: EP01_05680.
  Succinate semialdehyde <=> Succinate. Succinate semialdehyde + NADP+ + H2O <=> Succinate + NADPH + H+ (R00714, EC 1.2.1.16, 1.2.1.79). Catalysed by succinate-semialdehyde dehydrogenase / glutarate-semialdehyde dehydrogenase: EP01_05680.
  (S)-3-Hydroxybutanoyl-CoA <=> Acetoacetyl-CoA. (S)-3-Hydroxybutanoyl-CoA + NADP+ <=> Acetoacetyl-CoA + NADPH + H+ (R01976, EC 1.1.1.157). Catalysed by 3-hydroxybutyryl-CoA dehydrogenase: EP01_05340.
  L-Glutamate <=> 2-Oxoglutarate. L-Glutamate + NAD+ + H2O <=> 2-Oxoglutarate + Ammonia + NADH + H+ (R00243, EC 1.4.1.3). Catalysed by glutamate dehydrogenase (NAD(P)+): EP01_17850.
  2-Oxoglutarate <=> Succinyl-CoA. 2-Oxoglutarate + CoA + NAD+ <=> Succinyl-CoA + CO2 + NADH + H+ (R08549, EC 1.2.1.105). Catalysed by 2-oxoglutarate dehydrogenase E1 component: EP01_09800; dihydrolipoyl dehydrogenase: EP01_09810, EP01_18135; 2-oxoglutarate dehydrogenase E2 component (dihydrolipoamide succinyltransferase): EP01_09805.
  L-Glutamate <=> L-Glutamyl-tRNA(Glu). tRNA(Glu) + L-Glutamate + ATP <=> L-Glutamyl-tRNA(Glu) + Diphosphate + AMP (R05578, EC 6.1.1.17, 6.1.1.24). Catalysed by glutamyl-tRNA synthetase: EP01_07860.
  L-Glutamyl-tRNA(Glu) <=> (S)-4-Amino-5-oxopentanoate. L-Glutamyl-tRNA(Glu) + NADPH + H+ <=> (S)-4-Amino-5-oxopentanoate + tRNA(Glu) + NADP+ (R04109, EC 1.2.1.70). Catalysed by glutamyl-tRNA reductase: EP01_02415.
  (S)-4-Amino-5-oxopentanoate <=> 5-Aminolevulinate. 5-Aminolevulinate <=> (S)-4-Amino-5-oxopentanoate (R02272, EC 5.4.3.8). Catalysed by glutamate-1-semialdehyde 2,1-aminomutase: EP01_02425.
  5-Aminolevulinate <=> Porphobilinogen. 2 5-Aminolevulinate <=> Porphobilinogen + 2 H2O (R00036, EC 4.2.1.24). Catalysed by porphobilinogen synthase: EP01_02410.
  Porphobilinogen <=> Hydroxymethylbilane. 4 Porphobilinogen + H2O <=> Hydroxymethylbilane + 4 Ammonia (R00084, EC 2.5.1.61). Catalysed by hydroxymethylbilane synthase: EP01_02420.
  Isocitrate <=> 2-Oxoglutarate. Isocitrate + NAD+ <=> 2-Oxoglutarate + CO2 + NADH + H+ (R00709, EC 1.1.1.41). Catalysed by isocitrate dehydrogenase (NAD+): EP01_16250.
  3-Phospho-D-glycerate <=> 3-Phosphonooxypyruvate. 3-Phospho-D-glycerate + NAD+ <=> 3-Phosphonooxypyruvate + NADH + H+ (R01513, EC 1.1.1.95). Catalysed by D-3-phosphoglycerate dehydrogenase / 2-oxoglutarate reductase: EP01_03565, EP01_10550.
  Glycerone phosphate <=> Methylglyoxal. Glycerone phosphate <=> Methylglyoxal + Orthophosphate (R01016, EC 4.2.3.3). Catalysed by methylglyoxal synthase: EP01_00560.
  D-Ribose 5-phosphate <=> 5-Phospho-alpha-D-ribose 1-diphosphate. ATP + D-Ribose 5-phosphate <=> AMP + 5-Phospho-alpha-D-ribose 1-diphosphate (R01049, EC 2.7.6.1). Catalysed by ribose-phosphate pyrophosphokinase: EP01_09680.
  L-Lysine <=> N6-Hydroxy-L-lysine. L-Lysine + Oxygen + NADPH + H+ <=> N6-Hydroxy-L-lysine + NADP+ + H2O (R00448, EC 1.14.13.59). Catalysed by lysine N6-hydroxylase: EP01_04085.
  N6-Hydroxy-L-lysine <=> N6-Acetyl-N6-hydroxy-L-lysine. Acetyl-CoA + N6-Hydroxy-L-lysine <=> CoA + N6-Acetyl-N6-hydroxy-L-lysine (R03168, EC 2.3.1.102). Catalysed by acetyl CoA:N6-hydroxylysine acetyl transferase: EP01_04095.
  N6-Acetyl-N6-hydroxy-L-lysine <=> N2-Citryl-N6-acetyl-N6-hydroxy-L-lysine. Citrate + N6-Acetyl-N6-hydroxy-L-lysine + ATP <=> N2-Citryl-N6-acetyl-N6-hydroxy-L-lysine + AMP + Diphosphate (R10090, EC 6.3.2.38). Catalysed by N2-citryl-N6-acetyl-N6-hydroxylysine synthase: EP01_04100.
  N2-Citryl-N6-acetyl-N6-hydroxy-L-lysine <=> Aerobactin. N2-Citryl-N6-acetyl-N6-hydroxy-L-lysine + N6-Acetyl-N6-hydroxy-L-lysine + ATP <=> Aerobactin + AMP + Diphosphate (R10091, EC 6.3.2.39). Catalysed by aerobactin synthase: EP01_04090.
  L-Serine <=> O-Acetyl-L-serine. L-Serine + Acetyl-CoA <=> O-Acetyl-L-serine + CoA (R00586, EC 2.3.1.30). Catalysed by serine O-acetyltransferase: EP01_00885.
  Hydrogen sulfide + O-Acetyl-L-serine <=> Acetate + L-Cysteine. O-Acetyl-L-serine + Hydrogen sulfide <=> L-Cysteine + Acetate (R00897, EC 2.5.1.47). Catalysed by cysteine synthase: EP01_04660, EP01_04825.
  L-Serine <=> 5,10-Methylenetetrahydromethanopterin. L-Serine + 5,6,7,8-Tetrahydromethanopterin <=> 5,10-Methylenetetrahydromethanopterin + Glycine + H2O (R09099, EC 2.1.2.1). Catalysed by glycine hydroxymethyltransferase: glyA.
  2-Phospho-D-glycerate <=> 3-Phospho-D-glycerate (R01518, EC 5.4.2.11). Catalysed by 2,3-bisphosphoglycerate-dependent phosphoglycerate mutase: gpmA (EP01_09795); 2,3-bisphosphoglycerate-dependent phosphoglycerate mutase: EP01_04460.
  alpha-D-Glucose 6-phosphate <=> beta-D-Fructose 6-phosphate (R02740, EC 5.3.1.9). Catalysed by glucose-6-phosphate isomerase: EP01_17965.
  Homogentisate <=> 4-Maleylacetoacetate. Homogentisate + Oxygen <=> 4-Maleylacetoacetate (R02519, EC 1.13.11.5). Catalysed by homogentisate 1,2-dioxygenase: EP01_01215.
  4-Maleylacetoacetate <=> 4-Fumarylacetoacetate (R03181, EC 5.2.1.2). Catalysed by maleylacetoacetate isomerase: EP01_13395.
  S-(Hydroxymethyl)glutathione <=> S-Formylglutathione. S-(Hydroxymethyl)glutathione + NAD+ <=> S-Formylglutathione + NADH + H+ (R06983, EC 1.1.1.284). Catalysed by S-(hydroxymethyl)glutathione dehydrogenase / alcohol dehydrogenase: EP01_14620.
  S-Formylglutathione <=> Formate. S-Formylglutathione + H2O <=> Formate + Glutathione (R00527, EC 3.1.2.12). Catalysed by S-formylglutathione hydrolase: EP01_14625.
  L-Aspartate 4-semialdehyde <=> (2S,4S)-4-Hydroxy-2,3,4,5-tetrahydrodipicolinate. L-Aspartate 4-semialdehyde + Pyruvate <=> (2S,4S)-4-Hydroxy-2,3,4,5-tetrahydrodipicolinate + H2O (R10147, EC 4.3.3.7). Catalysed by 4-hydroxy-tetrahydrodipicolinate synthase: EP01_12255.
  3-Hydroxypimeloyl-CoA <=> 3-Oxopimeloyl-CoA. 3-Hydroxypimeloyl-CoA + NAD+ <=> 3-Oxopimeloyl-CoA + NADH + H+ (R05305, EC 1.1.1.35). Catalysed by 3-hydroxyacyl-CoA dehydrogenase / enoyl-CoA hydratase / 3-hydroxybutyryl-CoA epimerase: EP01_05280.
  3-Oxopimeloyl-CoA <=> Glutaryl-CoA. 3-Oxopimeloyl-CoA + CoA <=> Glutaryl-CoA + Acetyl-CoA (R05586, EC 2.3.1.16). Catalysed by acetyl-CoA acyltransferase: EP01_05275.
  Xanthine <=> Urate. Xanthine + NAD+ + H2O <=> Urate + NADH + H+ (R02103, EC 1.17.1.4). Catalysed by xanthine dehydrogenase small subunit: EP01_09285; xanthine dehydrogenase large subunit: EP01_09290.
  Ammonia <=> L-Glutamine. ATP + L-Glutamate + Ammonia <=> ADP + Orthophosphate + L-Glutamine (R00253, EC 6.3.1.2). Catalysed by glutamine synthetase: glnA (EP01_13280).
  Thiosulfate <=> Sulfite. Thiosulfate + Cyanide ion <=> Sulfite + Thiocyanate (R01931, EC 2.8.1.1). Catalysed by thiosulfate/3-mercaptopyruvate sulfurtransferase: EP01_07940; thiosulfate sulfurtransferase: EP01_14720.
  D-Glucose 1-phosphate <=> UDP-glucose. UTP + D-Glucose 1-phosphate <=> Diphosphate + UDP-glucose (R00289, EC 2.7.7.9). Catalysed by UTP--glucose-1-phosphate uridylyltransferase: EP01_11375.
  Ethanol <=> Acetaldehyde. Ethanol + NADP+ <=> Acetaldehyde + NADPH + H+ (R00746, EC 1.1.1.2). Catalysed by alcohol dehydrogenase (NADP+): EP01_14630.
  Ethanol <=> Acetaldehyde. Ethanol + NAD+ <=> Acetaldehyde + NADH + H+ (R00754, EC 1.1.1.1). Catalysed by S-(hydroxymethyl)glutathione dehydrogenase / alcohol dehydrogenase: EP01_14620; alcohol dehydrogenase, propanol-preferring: EP01_10195.
  D-Fructose 1-phosphate <=> Glycerone phosphate. D-Fructose 1-phosphate <=> Glycerone phosphate + D-Glyceraldehyde (R02568, EC 4.1.2.13). Catalysed by fructose-bisphosphate aldolase, class I: EP01_07950.
  D-Glucose 1-phosphate <=> alpha-D-Glucose. D-Glucose 1-phosphate + H2O <=> alpha-D-Glucose + Orthophosphate (R00947, EC 3.1.3.10). Catalysed by glucose-1-phosphatase: EP01_07710.
  beta-D-Glucose <=> beta-D-Glucose 6-phosphate. ATP + beta-D-Glucose <=> ADP + beta-D-Glucose 6-phosphate (R01600, EC 2.7.1.2). Catalysed by glucokinase: EP01_16085.
  alpha-D-Glucose <=> alpha-D-Glucose 6-phosphate. ATP + alpha-D-Glucose <=> ADP + alpha-D-Glucose 6-phosphate (R01786, EC 2.7.1.2). Catalysed by glucokinase: EP01_16085.
  D-Glucose 1-phosphate <=> alpha-D-Glucose 6-phosphate (R00959, EC 5.4.2.2). Catalysed by phosphomannomutase / phosphoglucomutase: EP01_12110.
  Cholesterol <=> Cholest-4-en-3-one. Cholesterol + Oxygen <=> Cholest-4-en-3-one + Hydrogen peroxide (R01459, EC 1.1.3.6). Catalysed by cholesterol oxidase: EP01_09345, EP01_17940.
  Pyridoxamine <=> Pyridoxal. Pyridoxamine + H2O + Oxygen <=> Pyridoxal + Ammonia + Hydrogen peroxide (R01710, EC 1.4.3.5). Catalysed by pyridoxamine 5'-phosphate oxidase: EP01_08970.
  Pyridoxine <=> Pyridoxal. Pyridoxine + Oxygen <=> Pyridoxal + Hydrogen peroxide (R01711, EC 1.4.3.5). Catalysed by pyridoxamine 5'-phosphate oxidase: EP01_08970.
  L-Homoserine <=> O-Phospho-L-homoserine. ATP + L-Homoserine <=> ADP + O-Phospho-L-homoserine (R01771, EC 2.7.1.39). Catalysed by homoserine kinase type II: EP01_06245.
  L-Threonine <=> Glycine. L-Threonine <=> Glycine + Acetaldehyde (R00751, EC 4.1.2.48). Catalysed by threonine aldolase: EP01_05165.
  LL-2,6-Diaminoheptanedioate <=> meso-2,6-Diaminoheptanedioate (R02735, EC 5.1.1.7). Catalysed by diaminopimelate epimerase: EP01_12250.
  meso-2,6-Diaminoheptanedioate <=> L-Lysine. meso-2,6-Diaminoheptanedioate <=> L-Lysine + CO2 (R00451, EC 4.1.1.20). Catalysed by diaminopimelate decarboxylase: EP01_04990.
  D-Allose 6-phosphate <=> D-Allulose 6-phosphate (R09030, EC 5.3.1.6). Catalysed by ribose 5-phosphate isomerase B: EP01_06075.
  3-Hydroxy-3-(4-methylpent-3-en-1-yl)glutaryl-CoA <=> 7-Methyl-3-oxo-6-octenoyl-CoA. 3-Hydroxy-3-(4-methylpent-3-en-1-yl)glutaryl-CoA <=> 7-Methyl-3-oxo-6-octenoyl-CoA + Acetate (R08090, EC 4.1.3.4). Catalysed by hydroxymethylglutaryl-CoA lyase: EP01_03055.
  7-Methyl-3-oxo-6-octenoyl-CoA <=> 5-Methylhex-4-enoyl-CoA + Acetyl-CoA. 7-Methyl-3-oxo-6-octenoyl-CoA + CoA <=> 5-Methylhex-4-enoyl-CoA + Acetyl-CoA (R08091, EC 2.3.1.16). Catalysed by acetyl-CoA acyltransferase: EP01_05275.
  (2E)-5-Methylhexa-2,4-dienoyl-CoA <=> 3-Hydroxy-5-methylhex-4-enoyl-CoA. (2E)-5-Methylhexa-2,4-dienoyl-CoA + H2O <=> 3-Hydroxy-5-methylhex-4-enoyl-CoA (R08093, EC 4.2.1.17). Catalysed by 3-hydroxyacyl-CoA dehydrogenase / enoyl-CoA hydratase / 3-hydroxybutyryl-CoA epimerase: EP01_05280.
  3-Hydroxy-5-methylhex-4-enoyl-CoA <=> 5-Methyl-3-oxo-4-hexenoyl-CoA. 3-Hydroxy-5-methylhex-4-enoyl-CoA + NAD+ <=> 5-Methyl-3-oxo-4-hexenoyl-CoA + NADH + H+ (R08094, EC 1.1.1.35). Catalysed by 3-hydroxyacyl-CoA dehydrogenase / enoyl-CoA hydratase / 3-hydroxybutyryl-CoA epimerase: EP01_05280.
  5-Methyl-3-oxo-4-hexenoyl-CoA <=> 3-Methylcrotonyl-CoA. 5-Methyl-3-oxo-4-hexenoyl-CoA + CoA <=> 3-Methylcrotonyl-CoA + Acetyl-CoA (R08095, EC 2.3.1.16). Catalysed by acetyl-CoA acyltransferase: EP01_05275.
  2,3,4,5-Tetrahydrodipicolinate <=> (2S,4S)-4-Hydroxy-2,3,4,5-tetrahydrodipicolinate. 2,3,4,5-Tetrahydrodipicolinate + NAD+ + H2O <=> (2S,4S)-4-Hydroxy-2,3,4,5-tetrahydrodipicolinate + NADH + H+ (R04198, EC 1.17.1.8). Catalysed by 4-hydroxy-tetrahydrodipicolinate reductase: EP01_12260.
  2,3,4,5-Tetrahydrodipicolinate <=> (2S,4S)-4-Hydroxy-2,3,4,5-tetrahydrodipicolinate. 2,3,4,5-Tetrahydrodipicolinate + NADP+ + H2O <=> (2S,4S)-4-Hydroxy-2,3,4,5-tetrahydrodipicolinate + NADPH + H+ (R04199, EC 1.17.1.8). Catalysed by 4-hydroxy-tetrahydrodipicolinate reductase: EP01_12260.
  2,3,4,5-Tetrahydrodipicolinate <=> N-Succinyl-2-L-amino-6-oxoheptanedioate. Succinyl-CoA + 2,3,4,5-Tetrahydrodipicolinate + H2O <=> CoA + N-Succinyl-2-L-amino-6-oxoheptanedioate (R04365, EC 2.3.1.117). Catalysed by 2,3,4,5-tetrahydropyridine-2,6-dicarboxylate N-succinyltransferase: EP01_04980.
  Chloroacetaldehyde <=> Chloroacetic acid. Chloroacetaldehyde + NAD+ + H2O <=> Chloroacetic acid + NADH + H+ (R05286, EC 1.2.1.3). Catalysed by aldehyde dehydrogenase (NAD+): EP01_07610.
  Chloroacetic acid <=> Glycolate. Chloroacetic acid + H2O <=> Glycolate + Hydrochloric acid (R05287, EC 3.8.1.2). Catalysed by 2-haloacid dehalogenase: EP01_06220.
  trans-3-Chloro-2-propene-1-ol <=> trans-3-Chloroallyl aldehyde. trans-3-Chloro-2-propene-1-ol + NAD+ <=> trans-3-Chloroallyl aldehyde + NADH + H+ (R05233, EC 1.1.1.1). Catalysed by S-(hydroxymethyl)glutathione dehydrogenase / alcohol dehydrogenase: EP01_14620; alcohol dehydrogenase, propanol-preferring: EP01_10195.
  trans-3-Chloroallyl aldehyde <=> trans-3-Chloroacrylic acid. trans-3-Chloroallyl aldehyde + H2O <=> trans-3-Chloroacrylic acid + 2 H+ (R05237, EC 1.2.1.3). Catalysed by aldehyde dehydrogenase (NAD+): EP01_07610.
  cis-3-Chloro-2-propene-1-ol <=> cis-3-Chloroallyl aldehyde. cis-3-Chloro-2-propene-1-ol + NAD+ <=> cis-3-Chloroallyl aldehyde + NADH + H+ (R05234, EC 1.1.1.1). Catalysed by S-(hydroxymethyl)glutathione dehydrogenase / alcohol dehydrogenase: EP01_14620; alcohol dehydrogenase, propanol-preferring: EP01_10195.
  cis-3-Chloroallyl aldehyde <=> cis-3-Chloroacrylic acid. cis-3-Chloroallyl aldehyde + H2O <=> cis-3-Chloroacrylic acid + 2 H+ (R05238, EC 1.2.1.3). Catalysed by aldehyde dehydrogenase (NAD+): EP01_07610.
  Benzoylacetyl-CoA <=> Benzoyl-CoA. Benzoylacetyl-CoA + CoA <=> Benzoyl-CoA + Acetyl-CoA (R05506, EC 2.3.1.16). Catalysed by acetyl-CoA acyltransferase: EP01_05275.
  1-Hydroxymethylnaphthalene <=> 1-Naphthaldehyde. 1-Hydroxymethylnaphthalene + NAD+ <=> 1-Naphthaldehyde + NADH + H+ (R06917, EC 1.1.1.1). Catalysed by S-(hydroxymethyl)glutathione dehydrogenase / alcohol dehydrogenase: EP01_14620; alcohol dehydrogenase, propanol-preferring: EP01_10195.
  (2-Naphthyl)methanol <=> 2-Naphthaldehyde. (2-Naphthyl)methanol + NAD+ <=> 2-Naphthaldehyde + NADH + H+ (R06927, EC 1.1.1.1). Catalysed by S-(hydroxymethyl)glutathione dehydrogenase / alcohol dehydrogenase: EP01_14620; alcohol dehydrogenase, propanol-preferring: EP01_10195.
  3,24-Dioxocholest-4-en-26-oyl-CoA <=> 3-Oxochol-4-en-24-oyl-CoA. 3,24-Dioxocholest-4-en-26-oyl-CoA + CoA <=> 3-Oxochol-4-en-24-oyl-CoA + Propanoyl-CoA (R13467, EC 2.3.1.16). Catalysed by acetyl-CoA acyltransferase: EP01_05275.
  3,22-Dioxochol-4-en-24-oyl-CoA <=> 3-Oxopregnene-20-carboxyl-CoA. 3,22-Dioxochol-4-en-24-oyl-CoA + CoA <=> 3-Oxopregnene-20-carboxyl-CoA + Acetyl-CoA (R13471, EC 2.3.1.16). Catalysed by acetyl-CoA acyltransferase: EP01_05275.
  3-[(3aS,4S,5R,7aS)-5-Hydroxy-7a-methyl-1-oxooctahydro-1H-inden-4-yl]-3-oxopropanoyl-CoA <=> (3aS,4S,5R,7aS)-5-Hydroxy-7a-methyl-1-oxooctahydro-1H-indene-4-carboxyl-CoA + Acetyl-CoA. 3-[(3aS,4S,5R,7aS)-5-Hydroxy-7a-methyl-1-oxooctahydro-1H-inden-4-yl]-3-oxopropanoyl-CoA + CoA <=> (3aS,4S,5R,7aS)-5-Hydroxy-7a-methyl-1-oxooctahydro-1H-indene-4-carboxyl-CoA + Acetyl-CoA (R13479, EC 2.3.1.16). Catalysed by acetyl-CoA acyltransferase: EP01_05275.
  9-Carboxy-6-methyl-3,7-dioxononanoyl-CoA <=> 7-Carboxy-4-methyl-5-oxoheptanoyl-CoA. 9-Carboxy-6-methyl-3,7-dioxononanoyl-CoA + CoA <=> 7-Carboxy-4-methyl-5-oxoheptanoyl-CoA + Acetyl-CoA (R13483, EC 2.3.1.16). Catalysed by acetyl-CoA acyltransferase: EP01_05275.

Other genes on the map:
  EP01_11665: hypothetical protein [K04755]

Modules complete in this genome:
  Pentose phosphate pathway, non-oxidative phase, fructose-6P => ribose-5P (M00007)
  CAM (Crassulacean acid metabolism), dark (M00168)
  CAM (Crassulacean acid metabolism), light (M00169)
  Methylcitrate cycle (M00982)

Related pathways:
  Glycolysis / Gluconeogenesis; Citrate cycle (TCA cycle); Pentose phosphate pathway; Fructose and mannose metabolism; Purine metabolism; Glycine, serine and threonine metabolism; Lysine biosynthesis; Lysine degradation; Tyrosine metabolism; Phenylalanine metabolism; Benzoate degradation; Inositol phosphate metabolism; Pyruvate metabolism; Chloroalkane and chloroalkene degradation; Naphthalene degradation; Glyoxylate and dicarboxylate metabolism; Styrene degradation; Methane metabolism; Carbon fixation by Calvin cycle; Other carbon fixation pathways; Vitamin B6 metabolism; Nicotinate and nicotinamide metabolism; Pinene, camphor and geraniol degradation; Nitrogen metabolism; Sulfur metabolism; Caprolactam degradation
